One subsystem of 2702.527 (emmamglass/bacterialvaginosis_interactions), a genome-scale metabolic model of Gardnerella vaginalis: 3 reactions and 3 genes.
The model file names no subsystems; reactions are grouped by the subsystem or pathway that their identifiers have in BiGG, VMH, KEGG or MetaCyc, so a group may be only a fragment of its pathway.
The model names genes by KEGG entries, such as gvh:HMPREF9231_1338. These are probably homologs, not this organism's own genes.

1. Fructose-Bisphosphate Aldolase, Putative, EC 4.1.2.13
   Glyceraldehyde3-phosphate + Glycerone-phosphate ⇌ D-fructose-1,6-bisphosphate  (cytosol)
   Genes: gvh:HMPREF9231_1338

2. carbon-monoxide,water:ferredoxin oxidoreductase, EC 1.2.7.4
   Reducedferredoxin + CO2 + 3 H+ ⇌ CO + Oxidizedferredoxin + H2O  (cytosol)
   Genes: cthm:CFE_0172

3. D-Arabino-Hex-3-Ulose-6-Phosphate Isomerase, EC 5.3.1.27
   D-arabino-6-Phospho-hex-3-ulose ⇌ D-fructose-6-phosphate  (cytosol)
   Genes: gvg:HMPREF0421_21239

Genes: gvh:HMPREF9231_1338, cthm:CFE_0172, gvg:HMPREF0421_21239

Subsystem: Methane metabolism